Aliivibrio_sp_A21_bc65_testmultiplegenomes (TheMEMOLab/SalmonMicrobialGenomeAtlas_SMGA): Nucleotide interconversion
Organism: an organism or community that the file does not name
81 reactions and 51 genes.

1. 2,3-Cyclic UMP 3-nucleotidohydrolase (23PDE2)
   2,3-cyclic UMP(1-) + H2O -> 3-UMP(2-) + H+  (cytosol)
   Genes: Aliivibrio_sp._A21_bc65__testmultiplegenomes.RAST.CDS.552 or Aliivibrio_sp._A21_bc65__testmultiplegenomes.RAST.CDS.1875

2. 2,3-Cyclic CMP 3-nucleotidohydrolase (23PDE4)
   2,3-Cyclic CMP + H2O -> 3-cmp + H+  (cytosol)
   Genes: Aliivibrio_sp._A21_bc65__testmultiplegenomes.RAST.CDS.1875 or Aliivibrio_sp._A21_bc65__testmultiplegenomes.RAST.CDS.552

3. 2,3-Cyclic AMP 3-nucleotidohydrolase (23PDE7)
   2,3-Cyclic AMP + H2O -> 3-AMP(2-) + H+  (cytosol)
   Genes: Aliivibrio_sp._A21_bc65__testmultiplegenomes.RAST.CDS.1875 or Aliivibrio_sp._A21_bc65__testmultiplegenomes.RAST.CDS.552

4. 2,3-Cyclic GMP 3-nucleotidohydrolase (23PDE9)
   2,3-Cyclic GMP + H2O -> 3-GMP + H+  (cytosol)
   Genes: Aliivibrio_sp._A21_bc65__testmultiplegenomes.RAST.CDS.552 or Aliivibrio_sp._A21_bc65__testmultiplegenomes.RAST.CDS.1875

5. Adenylate Kinase (ADK1), EC 2.7.4.3
   AMP + ATP <-> 2 ADP  (cytosol)
   Genes: Aliivibrio_sp._A21_bc65__testmultiplegenomes.RAST.CDS.1361

6. Adenylate Cyclase (ADNCYC), EC 4.6.1.1
   ATP -> 3,5-cyclic AMP(1-) + Diphosphate  (cytosol)
   Genes: Aliivibrio_sp._A21_bc65__testmultiplegenomes.RAST.CDS.2183

7. 3, 5-Cyclic-Nucleotide Phosphodiesterase (PDE1), EC 3.1.4.17, 3.1.4.53
   3,5-cyclic AMP(1-) + H2O -> AMP + H+  (cytosol)
   Genes: Aliivibrio_sp._A21_bc65__testmultiplegenomes.RAST.CDS.823 or Aliivibrio_sp._A21_bc65__testmultiplegenomes.RAST.CDS.2579

8. ADPribose Diphosphatase (ADPRDP), EC 3.6.1.13
   ADPribose + H2O -> AMP + 2 H+ + alpha-D-Ribose 5-phosphate  (cytosol)
   Genes: Aliivibrio_sp._A21_bc65__testmultiplegenomes.RAST.CDS.2577

9. Ap4A hydrolase (AP4AH), EC 3.6.1.41
   P(1),P(4)-bis(5-adenosyl) tetraphosphate(4-) + H2O -> 2 ADP + 2 H+  (cytosol)
   Genes: Aliivibrio_sp._A21_bc65__testmultiplegenomes.RAST.CDS.1913

10. 3, 5-Bisphosphate Nucleotidase (BPNT), EC 3.1.3.7, 3.1.3.97
   H2O + adenosine 3,5-bismonophosphate(4-) -> AMP + phosphate  (cytosol)
   Genes: Aliivibrio_sp._A21_bc65__testmultiplegenomes.RAST.CDS.2355

11. CMP nucleosidase (CMPN), EC 3.2.2.10
   CMP + H2O -> cytosine + alpha-D-Ribose 5-phosphate  (cytosol)
   Genes: Aliivibrio_sp._A21_bc65__testmultiplegenomes.RAST.CDS.1575

12. ATPcytidine 5-Phosphotransferase (CYTDK1), EC 2.7.1.213, 2.7.1.48
   ATP + Cytidine -> ADP + CMP + H+  (cytosol)
   Genes: Aliivibrio_sp._A21_bc65__testmultiplegenomes.RAST.CDS.238

13. cytidine kinase (GTP) (CYTDK2), EC 2.7.1.213, 2.7.1.48
   Cytidine + GTP -> CMP + GDP + H+  (cytosol)
   Genes: Aliivibrio_sp._A21_bc65__testmultiplegenomes.RAST.CDS.238

14. Cytidylate Kinase (CMP) (CYTK1), EC 2.7.4.14, 2.7.4.25
   ATP + CMP <-> ADP + CDP  (cytosol)
   Genes: Aliivibrio_sp._A21_bc65__testmultiplegenomes.RAST.CDS.230

15. Nucleoside-Diphosphate Kinase (ATP:CDP) (NDPK3), EC 2.7.4.6
   ATP + CDP <-> ADP + CTP  (cytosol)
   Genes: Aliivibrio_sp._A21_bc65__testmultiplegenomes.RAST.CDS.1544

16. Nucleoside triphosphate pyrophosphorylase (ctp) (NTPP4), EC 3.6.1.65, 3.6.1.8, 3.6.1.9
   CTP + H2O -> CMP + H+ + Diphosphate  (cytosol)
   Genes: Aliivibrio_sp._A21_bc65__testmultiplegenomes.RAST.CDS.2735

17. ribonucleoside-triphosphate reductase (CTP) (RNTR3), EC 1.17.4.2
   CTP + Reduced thioredoxin -> dCTP + H2O + Oxidized thioredoxin  (cytosol)
   Genes: Aliivibrio_sp._A21_bc65__testmultiplegenomes.RAST.CDS.4128

18. Nucleoside-Diphosphate Kinase (ATP:dCDP) (NDPK7), EC 2.7.4.6
   ATP + dCDP <-> ADP + dCTP  (cytosol)
   Genes: Aliivibrio_sp._A21_bc65__testmultiplegenomes.RAST.CDS.1544

19. Ribonucleoside-Diphosphate Reductase (CDP) (RNDR3), EC 1.17.4.1
   CDP + Reduced thioredoxin -> dCDP + H2O + Oxidized thioredoxin  (cytosol)
   Genes: Aliivibrio_sp._A21_bc65__testmultiplegenomes.RAST.CDS.936 or Aliivibrio_sp._A21_bc65__testmultiplegenomes.RAST.CDS.935

20. Cytidylate Kinase (dCMP) (CYTK2), EC 2.7.4.13, 2.7.4.14, 2.7.4.25
   ATP + dCMP <-> ADP + dCDP  (cytosol)
   Genes: Aliivibrio_sp._A21_bc65__testmultiplegenomes.RAST.CDS.230

21. ribonucleoside-diphosphate reductase (CDP) (glutaredoxin) (RNDR3b)
   CDP + glutaredoxin (reduced) -> dCDP + glutaredoxin (oxidized) + H2O  (cytosol)
   Genes: Aliivibrio_sp._A21_bc65__testmultiplegenomes.RAST.CDS.1257 or Aliivibrio_sp._A21_bc65__testmultiplegenomes.RAST.CDS.468

22. Deoxyuridine Kinase (ATP:Deoxyuridine) (DURIK1), EC 2.7.1.145, 2.7.1.21
   ATP + Deoxyuridine -> ADP + dUMP + H+  (cytosol)
   Genes: Aliivibrio_sp._A21_bc65__testmultiplegenomes.RAST.CDS.450

23. Thymidylate Synthase (TMDS), EC 2.1.1.45
   dUMP + 5,10-Methylenetetrahydrofolate -> 7,8-Dihydrofolate + dTMP  (cytosol)
   Genes: Aliivibrio_sp._A21_bc65__testmultiplegenomes.RAST.CDS.1711

24. DTMP Kinase (DTMPK), EC 2.7.4.12, 2.7.4.13, 2.7.4.9
   ATP + dTMP -> ADP + dTDP  (cytosol)
   Genes: Aliivibrio_sp._A21_bc65__testmultiplegenomes.RAST.CDS.255

25. Nucleoside-Diphosphate Kinase (ATP:dTDP) (NDPK4), EC 2.7.4.6
   ATP + dTDP <-> ADP + dTTP  (cytosol)
   Genes: Aliivibrio_sp._A21_bc65__testmultiplegenomes.RAST.CDS.1544

26. Nucleoside triphosphate pyrophosphorylase (dttp) (NTPP7), EC 3.6.1.19, 3.6.1.9
   dTTP + H2O -> dTMP + H+ + Diphosphate  (cytosol)
   Genes: Aliivibrio_sp._A21_bc65__testmultiplegenomes.RAST.CDS.2735

27. ATP:dUMP Phosphotransferase (URIDK3)
   ATP + dUMP <-> ADP + dUDP  (cytosol)
   Genes: Aliivibrio_sp._A21_bc65__testmultiplegenomes.RAST.CDS.255

28. Nucleoside-Diphosphate Kinase (ATP:dUDP) (NDPK6), EC 2.7.4.6
   ATP + dUDP <-> ADP + dUTP  (cytosol)
   Genes: Aliivibrio_sp._A21_bc65__testmultiplegenomes.RAST.CDS.1544

29. Deoxyuridine Phosphorylase (DURIPP), EC 2.4.2.1, 2.4.2.2, 2.4.2.3
   Deoxyuridine + phosphate <-> 2-Deoxy-D-ribose 1-phosphate + uracil  (cytosol)
   Genes: Aliivibrio_sp._A21_bc65__testmultiplegenomes.RAST.CDS.1648 or Aliivibrio_sp._A21_bc65__testmultiplegenomes.RAST.CDS.2963

30. Gp4G hydrolase (GP4GH)
   P1,P4-Bis(5-guanosyl) tetraphosphate + H2O -> 2 GDP + 2 H+  (cytosol)
   Genes: Aliivibrio_sp._A21_bc65__testmultiplegenomes.RAST.CDS.1913

31. guanosine-5-triphosphate,3-diphosphate diphosphatase (GTPDPDP), EC 3.6.1.11, 3.6.1.40
   Guanosine 3-diphosphate 5-triphosphate + H2O -> H+ + phosphate + Guanosine 3,5-bis(diphosphate)  (cytosol)
   Genes: Aliivibrio_sp._A21_bc65__testmultiplegenomes.RAST.CDS.2197

32. guanosine-3,5-bis(diphosphate) 3-diphosphatase (PPGPPDP), EC 3.1.7.2
   H2O + Guanosine 3,5-bis(diphosphate) -> GDP + Diphosphate  (cytosol)
   Genes: Aliivibrio_sp._A21_bc65__testmultiplegenomes.RAST.CDS.2144

33. Nucleoside-Diphosphate Kinase (ATP:GDP) (NDPK1), EC 2.7.4.6
   ATP + GDP <-> ADP + GTP  (cytosol)
   Genes: Aliivibrio_sp._A21_bc65__testmultiplegenomes.RAST.CDS.1544

34. Nucleoside-Diphosphate Kinase (ATP:DIDP) (NDPK10), EC 2.7.4.6
   ATP + dIDP <-> ADP + dITP(4-)  (cytosol)
   Genes: Aliivibrio_sp._A21_bc65__testmultiplegenomes.RAST.CDS.1544

35. Nucleoside Triphosphate Pyrophosphorylase (dITP) (NTPP10), EC 3.6.1.-, 3.6.1.66
   dITP(4-) + H2O -> 2-deoxyinosine 5-phosphate(2-) + H+ + Diphosphate  (cytosol)
   Genes: Aliivibrio_sp._A21_bc65__testmultiplegenomes.RAST.CDS.1747

36. Nucleoside-Diphosphate Kinase (ATP:UDP) (NDPK2), EC 2.7.4.6
   ATP + UDP <-> ADP + UTP  (cytosol)
   Genes: Aliivibrio_sp._A21_bc65__testmultiplegenomes.RAST.CDS.1544

37. CTP Synthase (NH3) (CTPS1), EC 6.3.4.2
   ATP + Ammonium + UTP -> ADP + CTP + 2 H+ + phosphate  (cytosol)
   Genes: Aliivibrio_sp._A21_bc65__testmultiplegenomes.RAST.CDS.2736

38. UTPcytidine 5-phosphotransferase (CYTDK4)
   Cytidine + UTP -> CMP + H+ + UDP  (cytosol)
   Genes: Aliivibrio_sp._A21_bc65__testmultiplegenomes.RAST.CDS.238

39. Nucleoside triphosphate pyrophosphorylase (utp) (NTPP8), EC 3.6.1.8, 3.6.1.9
   H2O + UTP -> H+ + Diphosphate + UMP  (cytosol)
   Genes: Aliivibrio_sp._A21_bc65__testmultiplegenomes.RAST.CDS.2735

40. UMP Kinase (UMPK), EC 2.7.4.14, 2.7.4.22, 2.7.4.4
   ATP + UMP <-> ADP + UDP  (cytosol)
   Genes: Aliivibrio_sp._A21_bc65__testmultiplegenomes.RAST.CDS.2843

41. ribonucleoside-triphosphate reductase (UTP) (RNTR4), EC 1.17.4.2
   Reduced thioredoxin + UTP -> dUTP + H2O + Oxidized thioredoxin  (cytosol)
   Genes: Aliivibrio_sp._A21_bc65__testmultiplegenomes.RAST.CDS.4128

42. 5-Nucleotidase (dAMP) (NTD6), EC 3.1.3.5, 3.1.3.89
   dAMP(2-) + H2O -> 2-deoxyadenosine + phosphate  (cytosol)
   Genes: (Aliivibrio_sp._A21_bc65__testmultiplegenomes.RAST.CDS.2957 or Aliivibrio_sp._A21_bc65__testmultiplegenomes.RAST.CDS.552 or Aliivibrio_sp._A21_bc65__testmultiplegenomes.RAST.CDS.1375) or Aliivibrio_sp._A21_bc65__testmultiplegenomes.RAST.CDS.2742 or (Aliivibrio_sp._A21_bc65__testmultiplegenomes.RAST.CDS.2742 or Aliivibrio_sp._A21_bc65__testmultiplegenomes.RAST.CDS.2197)

43. Deoxyadenosine Deaminase (DADA), EC 3.5.4.4
   2-deoxyadenosine + H2O + H+ -> Deoxyinosine + Ammonium  (cytosol)
   Genes: Aliivibrio_sp._A21_bc65__testmultiplegenomes.RAST.CDS.2156

44. 5-Nucleotidase (AMP) (NTD7), EC 3.1.3.5
   AMP + H2O -> Adenosine + phosphate  (cytosol)
   Genes: Aliivibrio_sp._A21_bc65__testmultiplegenomes.RAST.CDS.2742 or (Aliivibrio_sp._A21_bc65__testmultiplegenomes.RAST.CDS.1375 or Aliivibrio_sp._A21_bc65__testmultiplegenomes.RAST.CDS.2957 or Aliivibrio_sp._A21_bc65__testmultiplegenomes.RAST.CDS.552)

45. Purine-Nucleoside Phosphorylase (Adenosine) (PUNP1), EC 2.4.2.1
   Adenosine + phosphate <-> Adenine + alpha-D-Ribose 1-phosphate  (cytosol)
   Genes: Aliivibrio_sp._A21_bc65__testmultiplegenomes.RAST.CDS.1648 or Aliivibrio_sp._A21_bc65__testmultiplegenomes.RAST.CDS.2963

46. Purine-Nucleoside Phosphorylase (Xanthosine) (PUNP7), EC 2.4.2.-, 2.4.2.1
   phosphate + xanthosine <-> alpha-D-Ribose 1-phosphate + Xanthine  (cytosol)
   Genes: Aliivibrio_sp._A21_bc65__testmultiplegenomes.RAST.CDS.2963 or Aliivibrio_sp._A21_bc65__testmultiplegenomes.RAST.CDS.1648

47. nucleoside-triphosphatase (XTP) (NTP12), EC 3.6.1
   H2O + XTP -> H+ + phosphate + XDP  (cytosol)
   Genes: Aliivibrio_sp._A21_bc65__testmultiplegenomes.RAST.CDS.1609

48. nucleoside-triphosphatase (GTP) (NTP3), EC 3.6.1.15, 3.6.1.5, 3.6.5.1
   GTP + H2O -> GDP + H+ + phosphate  (cytosol)
   Genes: Aliivibrio_sp._A21_bc65__testmultiplegenomes.RAST.CDS.3764 or Aliivibrio_sp._A21_bc65__testmultiplegenomes.RAST.CDS.2477

49. Nucleoside Triphosphate Pyrophosphorylase (XTP) (NTPP11), EC 3.6.1.-, 3.6.1.66
   H2O + XTP -> H+ + Diphosphate + Xanthosine 5-phosphate  (cytosol)
   Genes: Aliivibrio_sp._A21_bc65__testmultiplegenomes.RAST.CDS.1747

50. GMP Synthase (GMPS2), EC 6.3.5.2
   ATP + L-glutamine + H2O + Xanthosine 5-phosphate -> AMP + L-glutamate + GMP + 2 H+ + Diphosphate  (cytosol)
   Genes: Aliivibrio_sp._A21_bc65__testmultiplegenomes.RAST.CDS.1531 or Aliivibrio_sp._A21_bc65__testmultiplegenomes.RAST.CDS.1531

51. Guanylate Kinase (GMP:ATP) (GK1), EC 2.7.4.8
   ATP + GMP <-> ADP + GDP  (cytosol)
   Genes: Aliivibrio_sp._A21_bc65__testmultiplegenomes.RAST.CDS.2142

52. guanylate kinase (GMPdATP) (GK2), EC 2.7.4.8
   dATP + GMP <-> dADP + GDP  (cytosol)
   Genes: Aliivibrio_sp._A21_bc65__testmultiplegenomes.RAST.CDS.2142

53. Nucleoside-Diphosphate Kinase (ATP:dADP) (NDPK8), EC 2.7.4.6
   ATP + dADP <-> ADP + dATP  (cytosol)
   Genes: Aliivibrio_sp._A21_bc65__testmultiplegenomes.RAST.CDS.1544

54. ATP:AMP Phosphotransferase Ec:2.7.4.11 (r0345)
   ATP + dAMP(2-) <-> ADP + dADP  (cytosol)
   Genes: Aliivibrio_sp._A21_bc65__testmultiplegenomes.RAST.CDS.1361

55. GMP Reductase (GMPR), EC 1.7.1.7
   GMP + 2 H+ + NADPH -> IMP + NADP+ + Ammonium  (cytosol)
   Genes: Aliivibrio_sp._A21_bc65__testmultiplegenomes.RAST.CDS.3339

56. Adenylosuccinate Synthase (ADSS), EC 6.3.4.4
   L-aspartate + GTP + IMP -> N6-(1,2-Dicarboxyethyl)-AMP + GDP + 2 H+ + phosphate  (cytosol)
   Genes: Aliivibrio_sp._A21_bc65__testmultiplegenomes.RAST.CDS.2489 or Aliivibrio_sp._A21_bc65__testmultiplegenomes.RAST.CDS.1082

57. IMP Dehydrogenase (IMPD), EC 1.1.1.205
   H2O + IMP + NAD+ -> H+ + NADH + Xanthosine 5-phosphate  (cytosol)
   Genes: Aliivibrio_sp._A21_bc65__testmultiplegenomes.RAST.CDS.1532

58. 5-Nucleotidase (XMP) (NTD10), EC 3.1.3.5
   H2O + Xanthosine 5-phosphate -> phosphate + xanthosine  (cytosol)
   Genes: Aliivibrio_sp._A21_bc65__testmultiplegenomes.RAST.CDS.2742 or (Aliivibrio_sp._A21_bc65__testmultiplegenomes.RAST.CDS.1375 or Aliivibrio_sp._A21_bc65__testmultiplegenomes.RAST.CDS.2957 or Aliivibrio_sp._A21_bc65__testmultiplegenomes.RAST.CDS.552) or (Aliivibrio_sp._A21_bc65__testmultiplegenomes.RAST.CDS.2742 or Aliivibrio_sp._A21_bc65__testmultiplegenomes.RAST.CDS.2197)

59. 5-Nucleotidase (GMP) (NTD9), EC 3.1.3.5
   GMP + H2O -> Guanosine + phosphate  (cytosol)
   Genes: Aliivibrio_sp._A21_bc65__testmultiplegenomes.RAST.CDS.2742 or (Aliivibrio_sp._A21_bc65__testmultiplegenomes.RAST.CDS.552 or Aliivibrio_sp._A21_bc65__testmultiplegenomes.RAST.CDS.2957 or Aliivibrio_sp._A21_bc65__testmultiplegenomes.RAST.CDS.1375) or (Aliivibrio_sp._A21_bc65__testmultiplegenomes.RAST.CDS.2742 or Aliivibrio_sp._A21_bc65__testmultiplegenomes.RAST.CDS.2197)

60. guanosine kinase (GSNK), EC 2.7.1.73
   ATP + Guanosine -> ADP + GMP + H+  (cytosol)
   Genes: Aliivibrio_sp._A21_bc65__testmultiplegenomes.RAST.CDS.3340 or Aliivibrio_sp._A21_bc65__testmultiplegenomes.RAST.CDS.1236

61. Nucleoside triphosphate pyrophosphorylase (atp) (NTPP6), EC 3.6.1.8, 3.6.1.9
   ATP + H2O -> AMP + H+ + Diphosphate  (cytosol)
   Genes: Aliivibrio_sp._A21_bc65__testmultiplegenomes.RAST.CDS.2735

62. Ribonucleoside-Diphosphate Reductase (ADP) (RNDR1), EC 1.17.4.1
   ADP + Reduced thioredoxin -> dADP + H2O + Oxidized thioredoxin  (cytosol)
   Genes: Aliivibrio_sp._A21_bc65__testmultiplegenomes.RAST.CDS.936 or Aliivibrio_sp._A21_bc65__testmultiplegenomes.RAST.CDS.935

63. ribonucleoside-diphosphate reductase (ADP) (glutaredoxin) (RNDR1b)
   ADP + glutaredoxin (reduced) -> dADP + glutaredoxin (oxidized) + H2O  (cytosol)
   Genes: Aliivibrio_sp._A21_bc65__testmultiplegenomes.RAST.CDS.468 or Aliivibrio_sp._A21_bc65__testmultiplegenomes.RAST.CDS.1257

64. Ribonucleoside-Diphosphate Reductase (GDP) (RNDR2), EC 1.17.4.1
   GDP + Reduced thioredoxin -> dGDP + H2O + Oxidized thioredoxin  (cytosol)
   Genes: (Aliivibrio_sp._A21_bc65__testmultiplegenomes.RAST.CDS.2195 or Aliivibrio_sp._A21_bc65__testmultiplegenomes.RAST.CDS.3516) or Aliivibrio_sp._A21_bc65__testmultiplegenomes.RAST.CDS.936 or Aliivibrio_sp._A21_bc65__testmultiplegenomes.RAST.CDS.935

65. Deoxyguanylate Kinase (dGMP:ATP) (DGK1), EC 2.7.4.12, 2.7.4.13, 2.7.4.8
   ATP + dGMP <-> ADP + dGDP  (cytosol)
   Genes: Aliivibrio_sp._A21_bc65__testmultiplegenomes.RAST.CDS.2142

66. Nucleoside-Diphosphate Kinase (ATP:dGDP) (NDPK5), EC 2.7.4.6
   ATP + dGDP <-> ADP + dGTP  (cytosol)
   Genes: Aliivibrio_sp._A21_bc65__testmultiplegenomes.RAST.CDS.1544

67. Nucleoside triphosphate pyrophosphorylase (dgtp) (NTPP1), EC 3.6.1.-, 3.6.1.19, 3.6.1.9
   dGTP + H2O -> dGMP + H+ + Diphosphate  (cytosol)
   Genes: Aliivibrio_sp._A21_bc65__testmultiplegenomes.RAST.CDS.2735

68. 5-Nucleotidase (dGMP) (NTD8), EC 3.1.3.5, 3.1.3.89
   dGMP + H2O -> Deoxyguanosine + phosphate  (cytosol)
   Genes: (Aliivibrio_sp._A21_bc65__testmultiplegenomes.RAST.CDS.2742 or Aliivibrio_sp._A21_bc65__testmultiplegenomes.RAST.CDS.2197) or Aliivibrio_sp._A21_bc65__testmultiplegenomes.RAST.CDS.2742 or (Aliivibrio_sp._A21_bc65__testmultiplegenomes.RAST.CDS.1375 or Aliivibrio_sp._A21_bc65__testmultiplegenomes.RAST.CDS.2957 or Aliivibrio_sp._A21_bc65__testmultiplegenomes.RAST.CDS.552)

69. Nucleoside triphosphate tripolyhydrolase (NTPTP1), EC 3.1.5.1
   dGTP + H2O -> Deoxyguanosine + triphosphate(5-)  (cytosol)
   Genes: Aliivibrio_sp._A21_bc65__testmultiplegenomes.RAST.CDS.2772

70. adenylate kinase (Inorganic triphosphate) (ADK2), EC 2.7.4.3
   AMP + triphosphate(5-) <-> ADP + Diphosphate  (cytosol)
   Genes: Aliivibrio_sp._A21_bc65__testmultiplegenomes.RAST.CDS.1361

71. Ribonucleoside-Diphosphate Reductase (UDP) (RNDR4), EC 1.17.4.1
   Reduced thioredoxin + UDP -> dUDP + H2O + Oxidized thioredoxin  (cytosol)
   Genes: Aliivibrio_sp._A21_bc65__testmultiplegenomes.RAST.CDS.936 or Aliivibrio_sp._A21_bc65__testmultiplegenomes.RAST.CDS.935

72. ribonucleoside-diphosphate reductase (UDP) (glutaredoxin) (RNDR4b)
   glutaredoxin (reduced) + UDP -> dUDP + glutaredoxin (oxidized) + H2O  (cytosol)
   Genes: Aliivibrio_sp._A21_bc65__testmultiplegenomes.RAST.CDS.468 or Aliivibrio_sp._A21_bc65__testmultiplegenomes.RAST.CDS.1257

73. ribonucleoside-triphosphate reductase (ATP) (RNTR1), EC 1.17.4.2
   ATP + Reduced thioredoxin -> dATP + H2O + Oxidized thioredoxin  (cytosol)
   Genes: Aliivibrio_sp._A21_bc65__testmultiplegenomes.RAST.CDS.4128

74. ribonucleoside-triphosphate reductase (GTP) (RNTR2), EC 1.17.4.2
   GTP + Reduced thioredoxin -> dGTP + H2O + Oxidized thioredoxin  (cytosol)
   Genes: Aliivibrio_sp._A21_bc65__testmultiplegenomes.RAST.CDS.4128

75. Sulfate Adenylyltransferase (SADT), EC 2.7.7.4
   ATP + H+ + sulfate -> 5-adenylyl sulfate(2-) + Diphosphate  (cytosol)
   Genes: Aliivibrio_sp._A21_bc65__testmultiplegenomes.RAST.CDS.1874 or (Aliivibrio_sp._A21_bc65__testmultiplegenomes.RAST.CDS.1873 or Aliivibrio_sp._A21_bc65__testmultiplegenomes.RAST.CDS.1872)

76. Adenylyl-Sulfate Kinase (ADSK), EC 2.7.1.25
   5-adenylyl sulfate(2-) + ATP -> ADP + H+ + Phosphoadenosine phosphosulfate  (cytosol)
   Genes: Aliivibrio_sp._A21_bc65__testmultiplegenomes.RAST.CDS.1870

77. Thymidine Kinase (ATP:Thymidine) (TMDK1), EC 2.7.1.145, 2.7.1.21
   ATP + Thymidine -> ADP + dTMP + H+  (cytosol)
   Genes: Aliivibrio_sp._A21_bc65__testmultiplegenomes.RAST.CDS.450

78. ITPcytidine 5-phosphotransferase (CYTDK3)
   Cytidine + ITP(3-) -> CMP + H+ + IDP(3-)  (cytosol)
   Genes: Aliivibrio_sp._A21_bc65__testmultiplegenomes.RAST.CDS.238

79. Nucleoside-Diphosphate Kinase (ATP:IDP) (NDPK9), EC 2.7.4.6
   ATP + IDP(3-) <-> ADP + ITP(3-)  (cytosol)
   Genes: Aliivibrio_sp._A21_bc65__testmultiplegenomes.RAST.CDS.1544

80. nucleoside-triphosphatase (ITP) (NTP10), EC 3.6.1, 3.6.1.5
   H2O + ITP(3-) -> H+ + IDP(3-) + phosphate  (cytosol)
   Genes: Aliivibrio_sp._A21_bc65__testmultiplegenomes.RAST.CDS.1609

81. Nucleoside Triphosphate Pyrophosphorylase (ITP) (NTPP9), EC 3.6.1.-, 3.6.1.8, 3.6.1.9
   H2O + ITP(3-) -> H+ + IMP + Diphosphate  (cytosol)
   Genes: Aliivibrio_sp._A21_bc65__testmultiplegenomes.RAST.CDS.1747

Genes: Aliivibrio_sp._A21_bc65__testmultiplegenomes.RAST.CDS.552, Aliivibrio_sp._A21_bc65__testmultiplegenomes.RAST.CDS.1875, Aliivibrio_sp._A21_bc65__testmultiplegenomes.RAST.CDS.1361, Aliivibrio_sp._A21_bc65__testmultiplegenomes.RAST.CDS.2183, Aliivibrio_sp._A21_bc65__testmultiplegenomes.RAST.CDS.2577, Aliivibrio_sp._A21_bc65__testmultiplegenomes.RAST.CDS.1870, Aliivibrio_sp._A21_bc65__testmultiplegenomes.RAST.CDS.2489, Aliivibrio_sp._A21_bc65__testmultiplegenomes.RAST.CDS.1082, Aliivibrio_sp._A21_bc65__testmultiplegenomes.RAST.CDS.1913, Aliivibrio_sp._A21_bc65__testmultiplegenomes.RAST.CDS.2355, Aliivibrio_sp._A21_bc65__testmultiplegenomes.RAST.CDS.1575, Aliivibrio_sp._A21_bc65__testmultiplegenomes.RAST.CDS.2736, Aliivibrio_sp._A21_bc65__testmultiplegenomes.RAST.CDS.238, Aliivibrio_sp._A21_bc65__testmultiplegenomes.RAST.CDS.230, Aliivibrio_sp._A21_bc65__testmultiplegenomes.RAST.CDS.2156, Aliivibrio_sp._A21_bc65__testmultiplegenomes.RAST.CDS.2142, Aliivibrio_sp._A21_bc65__testmultiplegenomes.RAST.CDS.255, Aliivibrio_sp._A21_bc65__testmultiplegenomes.RAST.CDS.450, Aliivibrio_sp._A21_bc65__testmultiplegenomes.RAST.CDS.1648, Aliivibrio_sp._A21_bc65__testmultiplegenomes.RAST.CDS.2963, Aliivibrio_sp._A21_bc65__testmultiplegenomes.RAST.CDS.3339, Aliivibrio_sp._A21_bc65__testmultiplegenomes.RAST.CDS.1531, Aliivibrio_sp._A21_bc65__testmultiplegenomes.RAST.CDS.3340, Aliivibrio_sp._A21_bc65__testmultiplegenomes.RAST.CDS.1236, Aliivibrio_sp._A21_bc65__testmultiplegenomes.RAST.CDS.2197, Aliivibrio_sp._A21_bc65__testmultiplegenomes.RAST.CDS.1532, Aliivibrio_sp._A21_bc65__testmultiplegenomes.RAST.CDS.1544, Aliivibrio_sp._A21_bc65__testmultiplegenomes.RAST.CDS.2742, Aliivibrio_sp._A21_bc65__testmultiplegenomes.RAST.CDS.1375, Aliivibrio_sp._A21_bc65__testmultiplegenomes.RAST.CDS.2957, Aliivibrio_sp._A21_bc65__testmultiplegenomes.RAST.CDS.1609, Aliivibrio_sp._A21_bc65__testmultiplegenomes.RAST.CDS.3764, Aliivibrio_sp._A21_bc65__testmultiplegenomes.RAST.CDS.2477, Aliivibrio_sp._A21_bc65__testmultiplegenomes.RAST.CDS.2735, Aliivibrio_sp._A21_bc65__testmultiplegenomes.RAST.CDS.1747, Aliivibrio_sp._A21_bc65__testmultiplegenomes.RAST.CDS.2772, Aliivibrio_sp._A21_bc65__testmultiplegenomes.RAST.CDS.823, Aliivibrio_sp._A21_bc65__testmultiplegenomes.RAST.CDS.2579, Aliivibrio_sp._A21_bc65__testmultiplegenomes.RAST.CDS.2144, Aliivibrio_sp._A21_bc65__testmultiplegenomes.RAST.CDS.936, Aliivibrio_sp._A21_bc65__testmultiplegenomes.RAST.CDS.935, Aliivibrio_sp._A21_bc65__testmultiplegenomes.RAST.CDS.468, Aliivibrio_sp._A21_bc65__testmultiplegenomes.RAST.CDS.1257, Aliivibrio_sp._A21_bc65__testmultiplegenomes.RAST.CDS.2195, Aliivibrio_sp._A21_bc65__testmultiplegenomes.RAST.CDS.3516, Aliivibrio_sp._A21_bc65__testmultiplegenomes.RAST.CDS.4128, Aliivibrio_sp._A21_bc65__testmultiplegenomes.RAST.CDS.1874, Aliivibrio_sp._A21_bc65__testmultiplegenomes.RAST.CDS.1873, Aliivibrio_sp._A21_bc65__testmultiplegenomes.RAST.CDS.1872, Aliivibrio_sp._A21_bc65__testmultiplegenomes.RAST.CDS.1711, Aliivibrio_sp._A21_bc65__testmultiplegenomes.RAST.CDS.2843